One subsystem of AGORA2 Salmonella enterica subsp enterica serovar Typhi str CR0044, a genome-scale metabolic model of Salmonella enterica subsp enterica serovar Typhi str CR0044, version 2.01: 14 reactions and 20 genes.

reaction | equation | compartment | EC | gene rule | PMID
4-amino-5-hydroxymethyl-2-methylpyrimidine synthetase | 5-amino-1-(5-phospho-D-ribosyl)imidazole + H2O → 4-Amino-5-hydroxymethyl-2-methylpyrimidine + glycolaldehyde + 0.5 O2 + phosphate | cytosol | - | Y3Y_RS0113930 | -
hydroxymethylpyrimidine kinase (ATP) | 4-Amino-5-hydroxymethyl-2-methylpyrimidine + ATP → 4-Amino-2-methyl-5-phosphomethylpyrimidine + ADP + H+ | cytosol | 2.7.1.49 | Y3Y_RS0118390 | -
phosphomethylpyrimidine kinase | 4-Amino-2-methyl-5-phosphomethylpyrimidine + ATP → 2-Methyl-4-amino-5-hydroxymethylpyrimidine diphosphate + ADP | cytosol | 2.7.4.7 | 1176488.3.3741_18.peg | -
thiamine-phosphate diphosphorylase | 2-Methyl-4-amino-5-hydroxymethylpyrimidine diphosphate + 4-Methyl-5-(2-phosphoethyl)-thiazole + H+ → Diphosphate + Thiamin monophosphate | cytosol | 2.5.1.3 | Y3Y_RS0113925 | -
Thiamin Phosphatase | H2O + Thiamin monophosphate → phosphate + Thiamin | cytosol | 3.1.3.1, 3.1.3.100, 3.1.3.2 | WP_000840119.1 | -
thiamine kinase | ATP + Thiamin → ADP + H+ + Thiamin monophosphate | cytosol | 2.7.1.89 | Y3Y_RS0104685 or WP_001257320.1 | -
thiamine-phosphate kinase | ATP + Thiamin monophosphate → ADP + Thiamine diphosphate | cytosol | 2.7.4.16 | Y3Y_RS0106970 or WP_000752139.1 | -
Thiamine-phosphate diphosphorylase | 2-Methyl-4-amino-5-hydroxymethylpyrimidine diphosphate + 4-Methyl-5-[2-(phosphonooxy)ethyl]-1,3-thiazole-2-carboxylate + 2 H+ ⇌ CO2 + Diphosphate + Thiamin monophosphate | cytosol | - | 1176488.3.2848_5.peg | -
thiaminase | H2O + Thiamin → 4-Amino-5-hydroxymethyl-2-methylpyrimidine + 4-Methyl-5-(2-hydroxyethyl)-thiazole + H+ | cytosol | 3.5.99.2 | Y3Y_RS0122630 or WP_001237064.1 | -
4-amino-2-methyl-5-phosphomethylpyrimidine synthetase | 5-amino-1-(5-phospho-D-ribosyl)imidazole + H2O + NAD+ → 4-Amino-2-methyl-5-phosphomethylpyrimidine + 2 Formate + 3 H+ + NADH | cytosol | - | - | -
4-amino-2-methyl-5-phosphomethylpyrimidine synthetase | 5-amino-1-(5-phospho-D-ribosyl)imidazole + S-Adenosyl-L-methionine → 4-Amino-2-methyl-5-phosphomethylpyrimidine + carbon monoxide + 5-Deoxyadenosine + Formate + 2 H+ + L-methionine | cytosol | - | 1176488.3.2849_16.peg | -
tRNA uracil 4-sulfurtransferase | Adenylyl-[ThiS protein] + S-sulfanylcysteine-[IscS protein] + NADPH ⇌ AMP + HS-[IscS protein] + NADP+ + Thiocarboxy-[ThiS protein] | cytosol | - | 1176488.3.1428_21.peg | -
Thiazole synthase | 1-deoxy-D-xylulose 5-phosphate + Iminoglycine + Thiocarboxy-[ThiS protein] ⇌ 2-[(2R,5Z)-2-Carboxy-4-methylthiazol-5(2H)-ylidene]ethyl phosphate + 2 H2O + H+ + [ThiS protein] | cytosol | - | 1176488.3.2845.peg | -
thiazole phosphate synthesis | ATP + L-cysteine + 1-deoxy-D-xylulose 5-phosphate + L-tyrosine → 4-Hydroxy-benzyl alcohol + 4-Methyl-5-(2-phosphoethyl)-thiazole + L-alanine + AMP + CO2 + H2O + H+ + Diphosphate | cytosol | - | Y3Y_RS0113920 and WP_000143859.1 and unknown genes and Y3Y_RS0113910 and (Y3Y_RS0113915 or WP_001166848.1) | -

Subsystem: Thiamine metabolism